592026.3 (emmamglass/ProbioticsAndWomensHealth): Porphyrin and chlorophyll metabolism
Organism: Catonella morbi ATCC 51271
11 reactions and 15 genes.
The model file names no subsystems; reactions are grouped by the subsystem or pathway that their identifiers have in BiGG, VMH, KEGG or MetaCyc, so a group may be only a fragment of its pathway.
Identifiers like kal:KALB_1452 are KEGG genes, often of other species, which seem to stand in for this genome's matching genes.

1. Anaerobic Cobalt Chelatase (rxn37661_c), EC 4.99.1.3
   Co2+ + Sirohydrochlorin ⇌ Cobalt-precorrin 2 + 2 H+  (cytosol)
   Genes: kal:KALB_1452 or lgo:JCM16774_2166

2. Precorrin 5 <=> Precorrin 6X (rxn03534_c), EC 2.1.1.152
   S-Adenosyl-L-methionine + Precorrin 5 + H2O ⇌ Precorrin 6A + S-Adenosyl-homocysteine + Acetate + 2 H+  (cytosol)
   Genes: mbry:B1812_16085

3. S-Adenosyl-L-Methionine:Cobalt-Precorrin-5B (C1)-Methyltransferase (rxn07587_c), EC 2.1.1.195
   Cobalt-precorrin 5B + S-Adenosyl-L-methionine ⇌ Cobalt-precorrin 6 + S-Adenosyl-homocysteine + H+  (cytosol)
   Genes: fpa:FPR_29210 or fpr:FP2_02770 or fpra:CG447_11805 or pth:PTH_0951

4. S-Adenosyl-L-Methionine:1-Precorrin-6Y C5,15-Methyltransferase (C-12-Decarboxylating) (rxn03491_c), EC 2.1.1.132
   Precorrin 6B + 2 S-Adenosyl-L-methionine ⇌ Precorrin 8 + CO2 + 2 S-Adenosyl-homocysteine + 2 H+  (cytosol)
   Genes: ase:ACPL_6993

5. Uroporphyrinogen Methyltransferase (rxn35413_c), EC 2.1.1.107
   UroporphyrinogenIII + 2 S-Adenosyl-L-methionine ⇌ Precorrin 2 + 2 S-Adenosyl-homocysteine + H+  (cytosol)
   Genes: bph:Bphy_3697

6. Precorrin 8X 11,12-methylmutase (rxn03512_c), EC 5.4.1.2, 5.4.99.61
   Precorrin 8 + 3 H+ ⇌ Hydrogenobyrinate  (cytosol)
   Genes: non:NOS3756_35290

7. Coproporphyrinogen-Iii:S-Adenosyl-L-Methionine Oxidoreductase(Decarboxylating) (rxn32318_c), EC 1.3.98.3, 1.3.99.22
   CoproporphyrinogenIII + 2 S-Adenosyl-L-methionine ⇌ ProtoporphyrinogenIX + 2 5'-Deoxyadenosine + 2 CO2 + 2 L-Methionine  (cytosol)
   Genes: bpus:UP12_11575 or csr:Cspa_c34350

8. precorrin-8X methylmutase (rxn04052_c), EC 5.4.1.2, 5.4.99.60
   Cobalt-precorrin 8 ⇌ Cobyrinate + H+  (cytosol)
   Genes: non:NOS3756_35290

9. adenosylcobyric acid synthase (glutamine-hydrolysing) (rxn03540_c), EC 6.3.5.10
   Adenosyl cobyrinate diamide + 4 H2O + 4 ATP + 4 L-Glutamine ⇌ Adenosylcobyric acid + 4 ADP + 4 Phosphate + 4 L-Glutamate + 4 H+  (cytosol)
   Genes: mru:mru_1638

10. FCLT (rxn30378_c), EC 4.99.1.1
   Protoporphyrin + Fe2+ ⇌ Heme + 2 H+  (cytosol)
   Genes: adc:FOC79_05355

11. alpha-ribazole 5-phosphate phosphatase (rxn03150_c), EC 3.1.3.73
   alpha-Ribazole 5'-phosphate + H2O → alpha-Ribazole + Phosphate  (cytosol)
   Genes: thep:DYI95_010310

Genes: kal:KALB_1452, lgo:JCM16774_2166, mbry:B1812_16085, fpa:FPR_29210, fpr:FP2_02770, fpra:CG447_11805, pth:PTH_0951, bpus:UP12_11575, csr:Cspa_c34350, non:NOS3756_35290, mru:mru_1638, adc:FOC79_05355, thep:DYI95_010310, ase:ACPL_6993, bph:Bphy_3697